Tryptophan metabolism - Variovorax paradoxus S110
KEGG pathway vap00380
Organism: Variovorax paradoxus S110 (Prokaryotes > Bacteria > Betaproteobacteria > Variovorax)
Projected from a reference pathway through KEGG orthologs, so not all of it need apply to this organism.
Class: Metabolism > Amino acid metabolism

Tryptophan metabolism, tryptophan => kynurenine => 2-aminomuconate (module M00038, partly present):
(1) L-Tryptophan => L-Formylkynurenine. L-Tryptophan + Oxygen <=> L-Formylkynurenine (R00678, EC 1.13.11.11). Catalysed by tryptophan 2,3-dioxygenase: Vapar_5416, Vapar_1447.
(2) L-Formylkynurenine => L-Kynurenine. L-Formylkynurenine + H2O <=> Formate + L-Kynurenine (R01959, EC 3.5.1.9). Catalysed by arylformamidase: Vapar_1533; arylformamidase: Vapar_1449.
(3) L-Kynurenine => 3-Hydroxy-L-kynurenine. Reaction R01960. No gene is listed for this step.
(4) 3-Hydroxy-L-kynurenine => 3-Hydroxyanthranilate. 3-Hydroxy-L-kynurenine + H2O <=> 3-Hydroxyanthranilate + L-Alanine (R02668, EC 3.7.1.3). Catalysed by kynureninase: Vapar_1448.
(5) 3-Hydroxyanthranilate => 2-Amino-3-carboxymuconate semialdehyde. Reaction R02665. No gene is listed for this step.
(6) 2-Amino-3-carboxymuconate semialdehyde => 2-Aminomuconate semialdehyde. 2-Amino-3-carboxymuconate semialdehyde <=> 2-Aminomuconate semialdehyde + CO2 (R04323, EC 4.1.1.45). Catalysed by aminocarboxymuconate-semialdehyde decarboxylase: Vapar_0614.
(7) 2-Aminomuconate semialdehyde => 2-Aminomuconate. Reaction R03889. No gene is listed for this step.

Further reactions:
  3-Hydroxyanthranilate => Cinnavalininate. 2 3-Hydroxyanthranilate + 4 Oxygen <=> Cinnavalininate + 2 Superoxide + 2 Hydrogen peroxide + 2 H+ (R02670, EC 1.11.1.6). Catalysed by catalase: Vapar_5463, Vapar_0778, Vapar_5439, Vapar_2010, Vapar_0501.
  Indole-3-acetaldehyde => Indole-3-acetate. Indole-3-acetaldehyde + NAD+ + H2O <=> Indole-3-acetate + NADH + H+ (R02678, EC 1.2.1.3). Catalysed by aldehyde dehydrogenase (NAD+): Vapar_1651, Vapar_6271, Vapar_2344, Vapar_5977.
  (Indol-3-yl)acetamide => Indole-3-acetate. (Indol-3-yl)acetamide + H2O <=> Indole-3-acetate + Ammonia (R03096, EC 3.5.1.4). Catalysed by amidase: Vapar_0848, Vapar_0135, Vapar_5248, Vapar_0825, Vapar_0709.
  3-Indoleacetonitrile => Indole-3-acetate. 3-Indoleacetonitrile + 2 H2O <=> Indole-3-acetate + Ammonia (R03093, EC 3.5.5.1). Catalysed by nitrilase: Vapar_0653, Vapar_0561, Vapar_2541.
  3-Indoleacetonitrile => (Indol-3-yl)acetamide. (Indol-3-yl)acetamide <=> 3-Indoleacetonitrile + H2O (R04020, EC 4.2.1.84). Catalysed by nitrile hydratase subunit alpha: Vapar_2111, Vapar_1665; nitrile hydratase subunit beta: Vapar_2112, Vapar_1666.
  L-Formylkynurenine => Formylanthranilate. L-Formylkynurenine + H2O <=> Formylanthranilate + L-Alanine (R03936, EC 3.7.1.3). Catalysed by kynureninase: Vapar_1448.
  Formylanthranilate => Anthranilate. Formylanthranilate + H2O <=> Formate + Anthranilate (R00988, EC 3.5.1.9). Catalysed by arylformamidase: Vapar_1533; arylformamidase: Vapar_1449.
  L-Kynurenine => Anthranilate. L-Kynurenine + H2O <=> Anthranilate + L-Alanine (R00987, EC 3.7.1.3). Catalysed by kynureninase: Vapar_1448.
  2-Oxoadipate => Glutaryl-CoA. 2-Oxoadipate + CoA + NAD+ <=> Glutaryl-CoA + CO2 + NADH + H+ (R01933, EC 1.2.1.-). Catalysed by dihydrolipoyl dehydrogenase: Vapar_5336, Vapar_2165, Vapar_2173; 2-oxoglutarate dehydrogenase E2 component (dihydrolipoamide succinyltransferase): Vapar_2172.
  Glutaryl-CoA => Crotonoyl-CoA. Glutaryl-CoA + Electron-transferring flavoprotein <=> Crotonoyl-CoA + Reduced electron-transferring flavoprotein + CO2 (R02488, EC 1.3.8.6). Catalysed by glutaryl-CoA dehydrogenase: Vapar_0118.
  Crotonoyl-CoA => (S)-3-Hydroxybutanoyl-CoA. (S)-3-Hydroxybutanoyl-CoA <=> Crotonoyl-CoA + H2O (R03026, EC 4.2.1.17). Catalysed by enoyl-CoA hydratase: Vapar_4646; 3-hydroxyacyl-CoA dehydrogenase / enoyl-CoA hydratase / 3-hydroxybutyryl-CoA epimerase: Vapar_5874.
  (S)-3-Hydroxybutanoyl-CoA => Acetoacetyl-CoA. (S)-3-Hydroxybutanoyl-CoA + NAD+ <=> Acetoacetyl-CoA + NADH + H+ (R01975, EC 1.1.1.35). Catalysed by 3-hydroxyacyl-CoA dehydrogenase / enoyl-CoA hydratase / 3-hydroxybutyryl-CoA epimerase: Vapar_5874.
  Acetoacetyl-CoA => Acetyl-CoA. 2 Acetyl-CoA <=> CoA + Acetoacetyl-CoA (R00238, EC 2.3.1.9). Catalysed by acetyl-CoA C-acetyltransferase: Vapar_5341, Vapar_2023, Vapar_5873, Vapar_4732, Vapar_5670, Vapar_1841, Vapar_2923, Vapar_0445, Vapar_5357, Vapar_0843.
  5-Hydroxy-N-formylkynurenine => 5-Hydroxykynurenine. 5-Hydroxy-N-formylkynurenine + H2O <=> 5-Hydroxykynurenine + Formate (R04911, EC 3.5.1.9). Catalysed by arylformamidase: Vapar_1533; arylformamidase: Vapar_1449.
  5-Hydroxyindoleacetaldehyde => 5-Hydroxyindoleacetate. 5-Hydroxyindoleacetaldehyde + NAD+ + H2O <=> 5-Hydroxyindoleacetate + H+ + NADH (R04903, EC 1.2.1.3). Catalysed by aldehyde dehydrogenase (NAD+): Vapar_1651, Vapar_6271, Vapar_2344, Vapar_5977.
  Melatonin => 6-Hydroxymelatonin. Melatonin + [Reduced NADPH---hemoprotein reductase] + Oxygen <=> 6-Hydroxymelatonin + [Oxidized NADPH---hemoprotein reductase] + H2O (R03629, EC 1.14.14.1). Catalysed by cytochrome P450 / NADPH-cytochrome P450 reductase: Vapar_4796.
